Nicotinate and nicotinamide metabolism in an organism or community that the file does not name
Subsystem of models (egreen18/LrGG_GEM), a genome-scale metabolic model of an organism or community that the file does not name. It holds 5 reactions and 4 genes.
The model file names no subsystems; reactions are grouped by the subsystem or pathway that their identifiers have in BiGG, VMH, KEGG or MetaCyc, so a group may be only a fragment of its pathway.

1. Nicotinamide ribonucleotide phosphohydrolase (rxn01670_c0), EC 3.1.3.5
   H2O + Nicotinamide ribonucleotide => Phosphate + N-Ribosylnicotinamide  (cytosol)
   Genes: G_LGG_RS03485

2. ATP:NAD+ 2'-phosphotransferase (rxn00077_c0), EC 2.7.1.23
   ATP + NAD <=> H+ + ADP + NADP  (cytosol)
   Genes: G_LGG_RS04165

3. Nicotinate D-ribonucleotide:diphosphate phosphoribosyltransferase (rxn01265_c0), EC 2.4.2.11
   PRPP + Niacin => PPi + Nicotinate ribonucleotide  (cytosol)

4. Nicotinate D-ribonucleotide phosphohydrolase (rxn02400_c0), EC 3.1.3.5
   H2O + Nicotinate ribonucleotide => Phosphate + Nicotinate D-ribonucleoside  (cytosol)
   Genes: G_LGG_RS03485

5. ATP:nicotinamide-nucleotide adenylyltransferase (rxn02155_c0), EC 2.7.7.18, 2.7.7.1
   ATP + Nicotinate ribonucleotide <=> PPi + Deamido-NAD  (cytosol)
   Genes: G_LGG_RS08325 and G_LGG_RS08345

Genes: G_LGG_RS03485, G_LGG_RS08325, G_LGG_RS08345, G_LGG_RS04165